Reactions with no subsystem in Acinetobacter gerneri DSM 14967 = CIP 107464 = MTCC 9824
Subsystem of 1120926.3 (emmamglass/ProbioticsAndWomensHealth), a genome-scale metabolic model of Acinetobacter gerneri DSM 14967 = CIP 107464 = MTCC 9824. It holds 108 reactions and 161 genes.
Identifiers like hpaz:K756_11830 are KEGG genes, often of other species, which seem to stand in for this genome's matching genes.

- Se-Methylselenocysteine + (5-L-Glutamyl)-peptide <-> 5-L-Glutamyl-Se-methylselenocysteine + Peptide in the cytosol. (5-L-Glutamyl)-Peptide:Se-Methylselenocysteine 5-Glutamyltransferase (EC 2.3.2.2), encoded by hpaz:K756_11830 or asol:BEN76_08995.
- Leukotriene C4 + H2O <-> LTD4 + 2-Aminoglutaric acid in the cytosol. gamma-glutamyltranspeptidase family protein (EC 2.3.2.2), encoded by hpaz:K756_11830 or asol:BEN76_08995.
- 2-Aminoglutaric acid + H+ + L-3-Cyanoalanine -> CO2 + gamma-Glutamyl-3-aminopropiononitrile + H2O in the cytosol. Gamma Glutamyl Beta Aminopropiononitrile Amidohydrolase, encoded by hpaz:K756_11830 or asol:BEN76_08995.
- 2 H+ + 2 Reducedferredoxin <-> 2 Oxidizedferredoxin + H2 in the cytosol. (FeFe)-hydrogenase (EC 1.12.7.2, 1.12.99.-), encoded by emi:Emin_1130 or atm:ANT_22050.
- 10 2-Oxoglutarate + 10 L-Glutamine + 20 H+ + 7 Reducedferredoxin <-> 20 L-Glutamate + 7 Oxidizedferredoxin in the cytosol. L Glutamate Ferredoxin Oxidoreductase Transaminating, no gene assigned.
- 0.5 L-Alanine + 0.25 L-Arginine + 0.5 L-Asparagine + 0.5 L-Aspartate + 0.05 L-Cysteine + 0.25 L-Glutamine + 0.5 L-Glutamate + 0.5 Glycine + 0.05 L-Histidine + 0.5 L-Isoleucine + 0.5 L-Leucine + 0.5 L-Lysine + 0.25 L-Methionine + 0.5 L-Phenylalanine + 0.25 L-Proline + 0.5 L-Serine + 0.5 L-Threonine + 0.05 L-Tryptophan + 0.25 L-Tyrosine + 0.5 L-Valine + H2O + 20 ATP -> Protein biosynthesis + 20 ADP + 20 Phosphate in the cytosol. Protein biosynthesis, no gene assigned.
- 0.4 Protein biosynthesis + 0.15 RNA transcription + 0.05 DNA replication + 0.05 Lipid + 0.2 Cell Wall polymer + 0.2 Cofactor Pool + 20 H2O + 20 ATP -> Biomass + 20 ADP + 20 Phosphate in the cytosol. Biomass Reaction, no gene assigned.
- 40 H2O + 40 ATP + N2 + 12 Reduced-ferredoxins <-> 40 ADP + 40 Phosphate + 2 NH3 + 26 H+ + 3 H2 + 12 Oxidized-ferredoxins in the cytosol. rxn41598_c (EC 1.18.6.2), no gene assigned.
- 5beta-Cholestane-3alpha,7alpha,26-triol + NAD <-> 3alpha,7alpha-Dihydroxy-5beta-cholestan-26-al + NADH + H+ in the cytosol. rxn03282 (EC 1.1.1.1), encoded by bcb:BCB4264_A3507 or bpe:BP0777 or acb:A1S_2702 or pca:Pcar_2506 or reh:H16_B1699 or acv:AMD27_07185 or rsm:CMR15_mp10243 or reh:H16_B0517.
- H2O + NAD + 3alpha,7alpha-Dihydroxy-5beta-cholestan-26-al <-> 3alpha,7alpha-Dihydroxy-5beta-cholestanate + NADH + 2 H+ in the cytosol. 3alpha,7alpha-Dihydroxy-5beta-cholestan-26-al:NAD+ oxidoreductase (EC 1.2.1.3), encoded by bxe:Bxe_A0172 or alc:OTEC02_08735 or rop:ROP_pROB01-04030.
- NAD + 4-(Phosphonooxy)-threonine -> NADH + CO2 + 3-Amino-2-oxopropyl phosphate in the cytosol. 4-(phosphonooxy)threonine:NAD oxidoreductase (EC 1.1.1.262), encoded by rhj:HZY79_12550 or adv:DJ533_05430.
- beta-D-Sedoheptulose + ATP <-> Sedoheptulose 1-phosphate + ADP + H+ in the cytosol. ATP:sedoheptulose 1-phosphotransferase (EC 2.7.1.3), encoded by tcy:Thicy_1233 or tao:THIAE_02530 or thig:FE785_07600.
- Citrate <-> Isocitrate in the cytosol. Aconitate Hydratase, Glyoxysome (EC 4.2.1.3), encoded by hyf:DTO96_101282 or aber:BSR55_03425 or adv:DJ533_08050 or paca:ID47_04575.
- 2 Menaquinol + O2 <-> 2 mql7 + 2 H2O in the cytosol. menaquinol:O2 oxidoreductase (H+-transporting) (EC 1.10.3.12), encoded by pvo:PVOR_12300 or bfm:BP422_01230 or plv:ERIC2_c37910 or afl:Aflv_0274.
- 2 GTP <-> cdiGMP + 2 PPi + 2 H+ in the cytosol. Pled (EC 2.7.7.65), encoded by acp:A2cp1_2397 or metm:MSMTP_1866 or dsa:Desal_2836 or tjr:TherJR_1765 or mbu:Mbur_2108 or lrs:PX52LOC_01515 or llu:AKJ09_03768 or fra:Francci3_2523 or agi:FSB73_00420 or amyt:AMYT_0573 or amar:AMRN_0694 or hals:D7D81_10775 or scl:sce2847 or csn:Cyast_1025 or msj:MSSAC_2753 or swo:Swol_0600 or cad:Curi_c28900 or lsd:EMK97_18055 or aaqi:AAQM_1476 or wsu:WS0344 or mass:CR152_26345 or nap:C3L23_00405 or ddf:DEFDS_0740 or six:BSY16_1521 or mzi:HWN40_06070 or jaz:YQ44_08590 or cbot:ATE48_17810 or pep:AQ505_20000.
- H2O + cdiGMP <-> 5'-Phosphoguanylyl(3'->5')guanosine + H+ in the cytosol. Phosphodiesterase (Misleading) (EC 3.1.4.52), encoded by gxy:GLX_14440 or cfar:CI104_13055 or keu:S101446_00590.
- Selenomethionine + H2O + ATP <-> Se-Adenosylselenomethionine + Phosphate + PPi + H+ in the cytosol. Atp:L-Selenomethione S-Adenosyltransferase (EC 2.5.1.6), encoded by ads:FPL17_06865.
- tRNA uridine + C15812 + ATP <-> tRNA containing s2U + C15811 + PPi + AMP in the cytosol. [enzyme]-S-sulfanylcysteine:tRNA-uridine sulfurtransferase(ATP-hydrolysing) (EC 2.8.1.4), encoded by rrd:RradSPS_1358 or awu:BEN71_07445.
- H2O + Adenosine 3-5-bisphosphate -> Phosphate + AMP in the cytosol. 3'(2'),5'-BISPHOSPHATE-NUCLEOTIDASE-RXN (EC 3.1.3.7), encoded by awu:BEN71_03195 or dal:Dalk_2742 or adv:DJ533_09505.
- Base Q + tRNA guanine <-> tRNA queuine + Guanine in the cytosol. tRNA-guanine:queuine tRNA-ribosyltransferase (EC 2.4.2.29), encoded by aid:CTZ23_02950 or psf:PSE_3210.
- 2 S + Protein N6-(octanoyl)lysine + S-Adenosyl-L-methionine <-> 5'-Deoxyadenosine + Protein N6-(lipoyl)lysine + L-Methionine + H+ in the cytosol. Protein N6 Octanoyl Lysine Sulfur Sulfurtransferase, encoded by ano:RR32_05760 or awu:BEN71_13170.
- Vitamin K + NADH + H+ <-> Reduced Vitamin K + NAD in the cytosol. NADH:(quinone-acceptor) oxidoreductase (EC 1.6.5.2), encoded by awu:BEN71_13965 or esj:SJ05684_b55300 or agu:AS4_16800 or dat:HRM2_16600 or nko:Niako_0868 or agu:AS4_38570.
- Cyanoglycoside + H2O <-> Cyanohydrin + D-Glucose in the cytosol. Cyanoglycoside glucohydrolase (EC 3.2.1.21), encoded by now:GBF35_11770 or lxy:O159_27230.
- 3-Oxo-2-methylpropanoate + NAD + CoA <-> Propionyl-CoA + NADH + CO2 in the cytosol. 2-Methyl-3-oxopropanoate:NAD+ oxidoreductase (CoA-propanoylating) (EC 1.2.1.27), encoded by ahl:AHTJS_16250 or agu:AS4_30130 or alc:OTEC02_09075.
- CTP + tRNA with a 3' cytidine <-> tRNA with a 3' CC + PPi + H+ in the cytosol. CTP:tRNA cytidylyltransferase (EC 2.7.7.72), encoded by sth:STH1805 or agu:AS4_30890 or cpro:CPRO_01950.
- tRNA with a 3' CC + ATP <-> tRNA with a 3' CCA end + PPi + H+ in the cytosol. ATP:tRNA adenylyltransferase (EC 2.7.7.72), encoded by sth:STH1805 or agu:AS4_30890 or cpro:CPRO_01950.
- H2O2 + Methanol -> 2 H2O + Formaldehyde in the cytosol. Methanol Hydrogen Peroxide Oxidoreductase (EC 1.11.1.21, 1.11.1.6, 1.11.1.7), encoded by arj:DOM24_13910 or atn:FM020_13920.
- 2-Dehydro-D-galactonate + NADP <-> 2,5-diketo-D-gluconate + NADPH + H+ in the cytosol. 2-dehydro-L-idonate:NADP+ 5-oxidoreductase (EC 1.1.1.274), encoded by cdn:BN940_02641.
- O2 + Gallate -> 4-Carboxy-2-hydroxyhexa-2,4-dienedioate + 2 H+ in the cytosol. Gallate:oxygen 4,5-oxidoreductase (decyclizing) (EC 1.13.11.8), encoded by pstg:E8M01_02555.
- 4-Carboxy-2-oxo-3-hexenedioate <-> 4-Carboxy-2-hydroxyhexa-2,4-dienedioate in the cytosol. 4-Carboxy-2-oxo-3-hexenedioate delta2,delta4-2-oxo,delta3-isomerase (EC 5.3.3.10), encoded by adv:DJ533_10065 or abaz:P795_8035.
- Pyruvate + 2-Hydroxyethyl-ThPP <-> (2S)-2-hydroxy-2-methyl-3-oxobutanoate + TPP in the cytosol. (S)-2-Acetolactate pyruvate-lyase (carboxylating) (EC 2.2.1.6), encoded by ajo:RZ95_02555 or aber:BSR55_02825 or agu:AS4_29990.
- 2-Oxobutyrate + 2-Hydroxyethyl-ThPP <-> 2-Aceto-2-hydroxybutanoate + TPP in the cytosol. (S)-2-Aceto-2-hydroxybutanoate pyruvate-lyase (carboxylating) (EC 2.2.1.6), encoded by ajo:RZ95_02555 or aber:BSR55_02825 or agu:AS4_29990.
- Pyruvate + 2-Hydroxyethyl-ThPP <-> TPP + ALCTT in the cytosol. 2-Acetolactate pyruvate-lyase (carboxylating) (EC 2.2.1.6), encoded by ajo:RZ95_02555 or aber:BSR55_02825 or agu:AS4_29990.
- O-Acetyl-L-serine + H2S2O3 + trdrd <-> Acetate + H+ + Sulfite + L-Cysteine + trdox in the cytosol. O3-Acetyl-L-serine acetate-lyase (adding hydrogen sulfide) (EC 2.5.1.47, 2.5.1.49), encoded by acal:BUM88_18105 or acum:C9E88_012535 or pfla:Pflav_073950.
- ATP + Acetate + ACP <-> PPi + AMP + H+ + Acetyl-ACP in the cytosol. acetate:[acyl-carrier-protein] ligase (AMP-forming) (EC 6.2.1.35), no gene assigned.
- 3 H2O + NADP + H2S <-> NADPH + 5 H+ + Sulfite in the cytosol. Hydrogen Sulfide Nadp Oxidoreductase, encoded by aber:BSR55_17570 or aid:CTZ23_03470 or awu:BEN71_14785.
- H2O + 2 NAD + L-Histidinol <-> 2 NADH + 3 H+ + L-Histidine in the cytosol. Histidinol dehydrogenase (EC 1.1.1.23), encoded by bcv:Bcav_2396 or cdf:CD630_15820 or aber:BSR55_17410.
- ATP + D-Fructose <-> ADP + H+ + D-fructose-6-phosphate in the cytosol. Fructokinase (EC 2.7.1.1, 2.7.1.4), encoded by micg:GJV80_01630 or bme:BMEI1779.
- Monocarboxylic acid amide + H2O <-> NH3 + Carboxylic acid in the cytosol. Monocarboxylic acid amide amidohydrolase (EC 3.5.1.4), encoded by lagg:B0E33_10030 or vei:Veis_0353 or aei:AOY20_04560 or ahl:AHTJS_07190 or adv:DJ533_11645 or aber:BSR55_11775.
- 2-Glyceride + H2O <-> Carboxylic acid + H+ + Glycerol in the cytosol. 2-Acylglycerol Acylhydrolase (EC 3.1.1.23), encoded by pmy:Pmen_2705 or pfv:Psefu_2713.
- 2 Phosphatidylglycerol dioctadecanoyl <-> cardiolipin tetraoctadecanoyl + Glycerol in the cytosol. cardiolipin synthase (periplasmic, n-C18:0), no gene assigned.
- cardiolipin tetraoctadecanoyl + H2O <-> 1,2-dioctadecanoyl-sn-glycerol 3-phosphate + Phosphatidylglycerol dioctadecanoyl in the cytosol. cardiolipin hydrolase (periplasm, n-C18:0), no gene assigned.
- 1,2-dioctadecanoyl-sn-glycerol 3-phosphate + H2O <-> ocdca + 1-octadecanoyl-sn-glycerol 3-phosphate + 2 H+ in the cytosol. Phospholipase A2 (phosphatidate, n-C18:0) (periplasm) (EC 3.1.1.4), no gene assigned.
- H2O + 1-octadecanoyl-sn-glycerol 3-phosphate <-> H+ + Glycerol-3-phosphate + ocdca in the cytosol. Lysophospholipase L1 (2-acylglycerophosphotidate, n-C18:0) (periplasm) (EC 3.1.1.5), no gene assigned.
- Glycerol-3-phosphate + Myristoyl-ACP <-> ACP + 1-tetradecanoyl-sn-glycerol 3-phosphate in the cytosol. glycerol-3-phosphate acyltransferase (C14:0) (EC 2.3.1.15), no gene assigned.
- 1-tetradecanoyl-sn-glycerol 3-phosphate + H+ + Myristoyl-ACP <-> 1,2-ditetradecanoyl-sn-glycerol 3-phosphate + ACP in the cytosol. 1-tetradecanoyl-sn-glycerol 3-phosphate O-acyltransferase (n-C14:0) (EC 2.3.1.51), no gene assigned.
- CTP + 1,2-ditetradecanoyl-sn-glycerol 3-phosphate <-> CDP-1,2-ditetradecanoylglycerol + PPi + H+ in the cytosol. CDP-diacylglycerol synthetase (n-C14:0) (EC 2.7.7.41), no gene assigned.
- Glycerol-3-phosphate + CDP-1,2-ditetradecanoylglycerol <-> CMP + Phosphatidylglycerophosphate ditetradecanoyl in the cytosol. Phosphatidylglycerol synthase (n-C14:0) (EC 2.7.8.5), no gene assigned.
- 0.005 Phosphatidylglycerophosphate ditetradecanoyl + 0.005 Phosphatidylglycerophosphate dihexadecanoyl + 0.005 Diglucosyl-1,2 dipalmitoylglycerol + 0.005 Diglucosyl-1,2 dimyristoylglycerol + 0.005 Monoglucosyl-1,2 dipalmitoylglycerol + 0.005 Phosphatidylglycerol dioctadecanoyl + 0.005 Monoglucosyl-1,2 dimyristoylglycerol -> Lipid in the cytosol. Lipid composition, no gene assigned.
- ATP + 1,2-Diacyl-sn-glycerol ditetradecanoyl <-> ADP + 1,2-ditetradecanoyl-sn-glycerol 3-phosphate in the cytosol. diacylglycerol kinase (n-C14:0) (EC 2.7.1.107), no gene assigned.
- H2O + 2-hexadecanoyl-sn-glycerol 3-phosphate <-> 2 H+ + Glycerol-3-phosphate + Palmitate in the cytosol. Lysophospholipase L2 (2-acylglycerophosphotidate, n-C16:0) (EC 3.1.1.5), no gene assigned.
- CDP-1,2-dihexadecanoylglycerol + Glycerol-3-phosphate <-> CMP + Phosphatidylglycerophosphate dihexadecanoyl in the cytosol. Phosphatidylglycerol synthase (n-C16:0) (EC 2.7.8.5), no gene assigned.
- H2O + 1,2-dihexadecanoyl-sn-glycerol 3-phosphate <-> 2-hexadecanoyl-sn-glycerol 3-phosphate + H+ + Palmitate in the cytosol. Phospholipase A1 (phosphatidate, n-C16:0) (periplasm) (EC 3.1.1.32), no gene assigned.
- [Protein]-L-serine + UDP-N-acetylglucosamine <-> [Protein]-3-O-(N-acetyl-D-glucosaminyl)-L-serine + UDP in the cytosol. UDP-N-acetyl-D-glucosamine:protein-O-beta-N-acetyl-D-glucosaminyl transferase (EC 2.4.1.255), encoded by amr:AM1_1237 or bpdz:BBN53_08670.
- N-Acetylmuramoyl-Ala + H2O <-> N-Acetyl-D-muramoate + L-Alanine in the cytosol. N-Acetylmuramoyl-Ala amidohydrolase (EC 3.5.1.28), encoded by rst:ATY39_07855 or jeh:EJN90_06415 or psy:PCNPT3_02190 or rde:RD1_1998 or non:NOS3756_29020 or cad:Curi_c22260.
- 4-Carboxy-4-hydroxy-2-oxoadipate <-> 4-Carboxy-2-oxo-3-hexenedioate + H2O in the cytosol. 4-Carboxy-4-hydroxy-2-oxoadipate hydro-lyase (EC 4.2.1.80), encoded by awu:BEN71_02680 or ebw:BWG_0239 or ppuh:B479_25875 or pvr:PverR02_10455.
- L-2-Amino-4-(hydroxymethylphosphinyl)butanoate + Acetyl-CoA <-> N-Acetylphinothricin + CoA + H+ in the cytosol. acetyl-CoA:phosphinothricin N-acetyltransferase (EC 2.3.1.183), encoded by gho:AL542_16205.
- NA 1986 + Pyrroloquinoline-quinone -> PQQH2 + 2-Propyn-1-al in the cytosol. rxn03431 (EC 1.1.2.8), encoded by metp:C1M51_00245.
- 2-Propyn-1-al + H2O + NAD <-> Propynoate + NADH + 2 H+ in the cytosol. 2-Propyn-1-al:NAD+ oxidoreductase (EC 1.2.1.3), encoded by bxe:Bxe_A0172 or alc:OTEC02_08735 or rop:ROP_pROB01-04030.
- tRNA containing cnm5s2U + H2O + O2 <-> tRNA containing 5-aminomethyl-2-thiouridine + H2O2 + Glyoxalate in the cytosol. tRNA containing 5-carboxymethylaminomethyl-2-thiouridine:oxygenoxidoreductase (EC 1.5.3.-), encoded by awu:BEN71_03175.
- tRNA containing 5-aminomethyl-2-thiouridine + S-Adenosyl-L-methionine <-> tRNA containing 5-methylaminomethyl-2-thiouridylate + S-Adenosyl-homocysteine + H+ in the cytosol. S-adenosyl-L-methionine:tRNA 5-methylaminomethyl-2-thiouridinemethyltransferase (EC 2.1.1.61), encoded by awu:BEN71_03175.
- dTDPglucose <-> dTDP-galactose in the cytosol. dTDPglucose 4-epimerase (EC 5.1.3.2), encoded by nop:Nos7524_0296 or awu:BEN71_18395 or adv:DJ533_09435.
- D-Glucuronyl-N-acetyl-1,3-beta-D-galactosaminylproteoglycan + UDP-N-acetyl-D-galactosamine <-> N-Acetyl-beta-D-galactosaminyl-1,4-beta-D-glucuronyl-N-acetyl-1,3- beta-D-galactosaminylproteoglycan + UDP in the cytosol. Udp-N-Acetyl-D-Galactosamine:D-Glucuronyl-N-Acetyl-1,3-Beta-D-Galactosaminylproteoglycan Beta-1,4-N-Acetylgalactosaminyltransferase (EC 2.4.1.175), encoded by this:HZT40_01820.
- H2O + NAD + UDP-glucose -> NADH + 4 H+ + UDPglucuronate in the cytosol. Udp Glucose Nad 6 Oxidoreductase, encoded by acum:C9E88_003790.
- N-Acetyl-beta-D-galactosaminyl-(1->4)-beta-D- glucuronosylproteoglycan + UDPglucuronate <-> beta-D-Glucuronosyl-(1->3)-N-acetyl-beta-D-galactosaminyl-(1->4)- beta-D-glucuronosylproteoglycan + UDP in the cytosol. Alpha-D-Glucuronate:N-Acetyl-Beta-D-Galactosaminyl-(1->4)-Beta-D-Glucuronosyl-Proteoglycan 3-Beta-Glucuronosyltransferase (EC 2.4.1.226), encoded by this:HZT40_01820.
- (2Z,6Z,10Z,14Z,18Z,22Z,26Z,30Z,34E,38E)-3,7,11,15,19,23,27,31,35,39,43-undecamethyltetratetraconta-2,6,10,14,18,22,26,30,34,38,42-undecaen-1-yl phosphate + UDP-glucose <-> alpha-D-Glucopyranosyl-diphospho-ditrans,octacis-undecaprenol + UMP in the cytosol. UDP-glucose:ditrans,octacis-undecaprenyl-phosphate glucose phosphotransferase (EC 2.7.8.31), encoded by nim:W01_08590.
- NAD + Dihydrolipoamide <-> NADH + H+ + Lipoamide in the cytosol. Dihydrolipoamide Dehydrogenase (EC 1.8.1.4), encoded by achi:CDG60_15405 or awu:BEN71_13150 or aber:BSR55_15470.
- Lipoamide + Pyruvate + H+ -> S-Acetyldihydrolipoamide + CO2 in the cytosol. PYRUVATEDECARB-RXN (EC 1.2.4.1), encoded by adv:DJ533_03050 or ppd:Ppro_1027.
- H+ + 3-Methyl-2-oxobutanoate + Lipoamide -> S-(2-Methylpropionyl)-dihydrolipoamide + CO2 in the cytosol. 3-Methyl-2-Oxobutanoate:Lipoamide Oxidoreductase(Decarboxylating And Acceptor-2-Methylpropanoylating) (EC 1.2.4.4), encoded by rtr:RTCIAT899_CH13570 or lfb:C1X05_06735.
- 2-Oxo-3-methylvalerate + H+ + Lipoamide <-> S-(2-Methylbutanoyl)-dihydrolipoamide + CO2 in the cytosol. 2-oxoisovalerate dehydrogenase, putative / 3-methyl-2-oxobutanoate dehydrogenase, putative / branched-chain alpha-keto acid dehydrogenase E1 alpha subunit, putative (EC 1.2.4.4), encoded by rtr:RTCIAT899_CH13570 or lfb:C1X05_06735.
- H2O + O2 + Methanamine -> NH3 + H2O2 + Formaldehyde in the cytosol. methylamine:oxygen oxidoreductase (deaminating) (copper-containing) (EC 1.4.3.21), encoded by ads:FPL17_09110.
- ATP + N-Acetyl-beta-D-glucosamine <-> 2-acetamido-2-deoxy-1-O-phosphonato-alpha-D-glucopyranose + ADP + H+ in the cytosol. ATP:N-acetyl-D-glucosamine 1-phosphotransferase (EC 2.7.1.162), encoded by sgn:SGRA_0649 or achi:CDG60_10410 or labp:FJ695_01545.
- N-Acyl-L-homoserine lactone + H2O <-> N-Acyl-L-homoserine + H+ in the cytosol. N-acyl-L-homoserine-lactone lactonohydrolase (EC 3.1.1.81), encoded by slp:Slip_0667.
- Glycodeoxycholate + H2O <-> Deoxycholate + Glycine in the cytosol. Glycodeoxycholate amidohydrolase (EC 3.5.1.24), encoded by mmed:Mame_02196.
- Taurodeoxycholate + H2O <-> Taurine + Deoxycholate in the cytosol. Taurodeoxycholate amidohydrolase (EC 3.5.1.24), encoded by mmed:Mame_02196.
- H2O + 1,3-Bisphospho-D-glycerate -> Phosphate + H+ + 3-Phosphoglycerate in the cytosol. Acylphosphatase (EC 3.6.1.7), encoded by achi:CDG60_10655.
- Se-Adenosylselenohomocysteine + H2O <-> Selenohomocysteine + Adenosine in the cytosol. Se-Adenosylselenohomocysteine hydrolase (EC 3.3.1.1), encoded by aber:BSR55_14875.
- H+ + 5 PRPP + 3 Quinolinate -> 6 PPi + 13 CO + 3 Nicotinate ribonucleotide in the cytosol. Nicotinate Nucleotide Pyrophosphate Phosphoribosyltransferase Carboxylating, encoded by aci:ACIAD0062.
- Acyl-[acyl-carrier protein] + NADP <-> trans-2,3-Dehydroacyl-[acyl-carrier protein] + NADPH + H+ in the cytosol. 1.3.1.10-RXN (EC 1.3.1.104, 1.3.1.39), encoded by adv:DJ533_15680.
- 1,2-Diacyl-sn-glycerol dihexadecanoyl + ATP <-> 1,2-dihexadecanoyl-sn-glycerol 3-phosphate + ADP in the cytosol. diacylglycerol kinase (n-C16:0) (EC 2.7.1.107), no gene assigned.
- CTP + 1,2-dihexadecanoyl-sn-glycerol 3-phosphate <-> PPi + H+ + CDP-1,2-dihexadecanoylglycerol in the cytosol. CDP-diacylglycerol synthetase (n-C16:0) (EC 2.7.7.41), no gene assigned.
- 1,2-Diacyl-sn-glycerol ditetradecanoyl + UDP-glucose <-> Monoglucosyl-1,2 dimyristoylglycerol + UDP in the cytosol. myristoyl-UDP-glucosyltransferase (monoglucosyl), no gene assigned.
- UDP-glucose + Monoglucosyl-1,2 dimyristoylglycerol <-> UDP + Diglucosyl-1,2 dimyristoylglycerol in the cytosol. myristoyl-UDP-glucosyltransferase (diglucosyl), no gene assigned.
- 2 K+ [extracellular] + H2O [extracellular] + ATP [cytosol] + 3 Na+ [extracellular] <-> 2 K+ [cytosol] + ADP [cytosol] + Phosphate [cytosol] + H+ [cytosol] + 3 Na+ [cytosol]. Sodium Pump (EC 3.6.3.9, 7.2.2.l), no gene assigned.
- N-Acetyl-beta-D-mannosaminyl-1,4-N-acetyl-D- glucosaminyldiphosphoundecaprenol + CDPglycerol -> Teichoic acid + CMP in the cytosol. Teichoic acid biosynthesis, no gene assigned.
- 0.05 Teichoic acid + 1.5 generic peptidoglycan (mass) -> Cell Wall polymer in the cytosol. Gram positive cell wall biosynthesis, no gene assigned.
- UDP-glucose + 1,2-Diacyl-sn-glycerol dihexadecanoyl <-> UDP + Monoglucosyl-1,2 dipalmitoylglycerol in the cytosol. palmitoyl-UDP-glucosyltransferase (monoglucosyl), no gene assigned.
- UDP-glucose + Monoglucosyl-1,2 dipalmitoylglycerol <-> UDP + Diglucosyl-1,2 dipalmitoylglycerol in the cytosol. palmitoyl-UDP-glucosyltransferase (diglucosyl), no gene assigned.
- ATP + NH3 + L-Aspartate -> L-Asparagine + ADP + Phosphate + H+ in the cytosol. L-Aspartate:ammonia ligase (ADP-forming) (EC 6.3.1.4), no gene assigned.
- NAD + H+ + Fenchyl alcohol <-> NADH + (R)-(+)-Citronellal in the cytosol. alcohol dehydrogenase [NAD(P)+] (EC 1.1.1.71), no gene assigned.
- H2O + NAD + (R)-(+)-Citronellal <-> NADH + Decanoate in the cytosol. Aldehyde Dehydrogenase [Nad(P)+] (EC 1.2.1.5), no gene assigned.
- 0.5 CTP + 0.5 UTP + 2 ATP + 0.5 GTP + H2O -> RNA transcription + 2 ADP + 2 Phosphate + PPi in the cytosol. RNA transcription, no gene assigned.
- dATP + 0.5 dCTP + TTP + 0.5 dGTP + 4 ATP + H2O -> DNA replication + 4 ADP + 4 Phosphate + PPi in the cytosol. DNA replication, no gene assigned.
- Undecaprenyl-diphospho-N-acetylmuramoyl-(N-acetylglucosamine)-L-alanyl-gamma-D-glutamyl-L-lysyl-D-alanyl-D-alanine + Undecaprenyl-diphospho-N-acetylmuramoyl--N-acetylglucosamine-L-ala-D-glu-meso-2-6-diaminopimeloyl-D-ala-D-ala + 4 ATP + H2O -> generic peptidoglycan (mass) + Bactoprenyl diphosphate + 0.5 D-Alanine + 4 ADP + 4 Phosphate in the cytosol. Peptidoglycan synthesis, no gene assigned.
- 0.005 BIOT + 0.005 PAN + 0.005 Pyridoxol + 0.005 Folate + 0.005 Nicotinamide + 0.005 ABEE + 0.005 Riboflavin + 0.005 Thiamin + 0.005 Co2+ + 0.005 Mn2+ + 0.005 Mg + 0.005 Na+ + 0.005 Ca2+ + 0.005 Fe2+ + 0.005 K+ + 0.005 Cl- + 0.005 Acetyl-CoA + 0.0005 CoA + 0.0005 FAD + 0.005 NAD + 0.005 NADH + 0.005 NADP + 0.005 NADPH + 0.005 ATP + 0.005 ADP + 0.5 Phosphate + 0.005 PPi + 0.005 GTP + 0.005 GDP -> Cofactor Pool in the cytosol. Cofactor Pool, no gene assigned.
- 3 Reduced-flavodoxins + 4 O2 + 2 L-Arginine + 4 H+ <-> 2 NO + 3 Oxidized-flavodoxins + 4 H2O + 2 Citrulline in the cytosol. rxn40643_c (EC 1.14.14.47), no gene assigned.
- 5 NADH + PPi + AMP + 6 Acetyl-CoA + 6 H+ + 5 FADH2 -> 5 H2O + ATP + 5 NAD + 6 CoA + 5 FAD + ddca in the cytosol. Fatty acid oxidation (Dodecanoate, Lauric Acid, C12:0), no gene assigned.
- 8 NADH + PPi + AMP + 9 Acetyl-CoA + 9 H+ + 8 FADH2 -> 8 H2O + ATP + 8 NAD + 9 CoA + 8 FAD + ocdca in the cytosol. Fatty acid oxidation (octadecanoate), no gene assigned.
- 7 NADH + PPi + AMP + 8 Acetyl-CoA + 8 H+ + 7 FADH2 -> 7 H2O + ATP + 7 NAD + 8 CoA + 7 FAD + Palmitate in the cytosol. Fatty acid oxidation (n-C16:0), no gene assigned.
- 2 Cytochrome c3+ + AMP + Selenite <-> 2 Cytochrome c2+ + Adenylylselenate in the cytosol. AMP,sulfite:(acceptor) oxidoreductase (EC 1.8.99.2), encoded by dgi:Desgi_1511 or hals:D7D81_17750.
- H2O + Nitrite + 2 Cytochrome c3+ <-> Nitrate + 3 H+ + 2 Cytochrome c2+ in the cytosol. Nitrite:(acceptor) oxidoreductase (EC 1.7.99.4), encoded by maga:Mag101_03755.
- O2 + 4 H+ + 4 Cytochrome c2+ <-> 2 H2O + 4 Cytochrome c3+ in the cytosol. Cytochrome C Oxidase (EC 1.7.2.1, 1.9.3.1), encoded by hhy:Halhy_4875.
- 3 O2 + 12 H+ + 4 Cytochrome c2+ <-> 6 H2O + 4 Cytochrome c3+ in the cytosol. Ferrocytochrome C Oxygen Oxidoreductase, no gene assigned.
- ATP + Adenylylselenate <-> 3'-Phosphoadenylylselenate + ADP + H+ in the cytosol. ATP:adenylylsulfate 3'-phosphotransferase (EC 2.7.1.25), encoded by nja:NSJP_1464 or alus:STSP2_00020 or star:G3545_22785 or aper:A0U91_02320.
- H2CO3 + Holo-[carboxylase] + ATP <-> Carboxybiotin-carboxyl-carrier protein + ADP + Phosphate + H+ in the cytosol. biotin carboxylase (EC 6.3.4.14), encoded by adv:DJ533_09380 or abal:ABLAC_21050.
- Acetyl-CoA + Carboxybiotin-carboxyl-carrier protein <-> Malonyl-CoA + Holo-[carboxylase] in the cytosol. Acetyl-Coa Carboxylase (Biotin-Dependent) (EC 6.4.1.2), encoded by agu:AS4_36660 or agu:AS4_07260.
- 14 NADPH + Acetyl-CoA + 20 H+ + 7 Malonyl-CoA -> 6 H2O + 14 NADP + 8 CoA + 7 CO2 + Palmitate in the cytosol. B-Ketoacyl Synthetase (Palmitate, N-C16:0), no gene assigned.
- 16 NADPH + Acetyl-CoA + 23 H+ + 8 Malonyl-CoA -> 7 H2O + 16 NADP + 9 CoA + 8 CO2 + ocdca in the cytosol. B-Ketoacyl Synthetase (Octadecanoate), no gene assigned.

Genes: hpaz:K756_11830, asol:BEN76_08995, dgi:Desgi_1511, hals:D7D81_17750, adv:DJ533_03050, ppd:Ppro_1027, adv:DJ533_09380, abal:ABLAC_21050, emi:Emin_1130, atm:ANT_22050, nja:NSJP_1464, alus:STSP2_00020, star:G3545_22785, aper:A0U91_02320, bcb:BCB4264_A3507, bpe:BP0777, acb:A1S_2702, pca:Pcar_2506, reh:H16_B1699, acv:AMD27_07185, rsm:CMR15_mp10243, reh:H16_B0517, rhj:HZY79_12550, adv:DJ533_05430, tcy:Thicy_1233, tao:THIAE_02530, thig:FE785_07600, hyf:DTO96_101282, aber:BSR55_03425, adv:DJ533_08050, paca:ID47_04575, pvo:PVOR_12300, bfm:BP422_01230, plv:ERIC2_c37910, afl:Aflv_0274, acp:A2cp1_2397, metm:MSMTP_1866, dsa:Desal_2836, tjr:TherJR_1765, mbu:Mbur_2108, lrs:PX52LOC_01515, llu:AKJ09_03768, fra:Francci3_2523, agi:FSB73_00420, amyt:AMYT_0573, amar:AMRN_0694, hals:D7D81_10775, scl:sce2847, csn:Cyast_1025, msj:MSSAC_2753, swo:Swol_0600, cad:Curi_c28900, lsd:EMK97_18055, aaqi:AAQM_1476, wsu:WS0344, mass:CR152_26345, nap:C3L23_00405, ddf:DEFDS_0740, six:BSY16_1521, mzi:HWN40_06070, jaz:YQ44_08590, cbot:ATE48_17810, pep:AQ505_20000, gxy:GLX_14440, cfar:CI104_13055, keu:S101446_00590, ads:FPL17_06865, rrd:RradSPS_1358, awu:BEN71_07445, awu:BEN71_03195, dal:Dalk_2742, adv:DJ533_09505, aid:CTZ23_02950, psf:PSE_3210, ano:RR32_05760, awu:BEN71_13170, awu:BEN71_13965, esj:SJ05684_b55300, agu:AS4_16800, dat:HRM2_16600, nko:Niako_0868, agu:AS4_38570, now:GBF35_11770, lxy:O159_27230, ahl:AHTJS_16250, agu:AS4_30130, alc:OTEC02_09075, sth:STH1805, agu:AS4_30890, cpro:CPRO_01950, arj:DOM24_13910, atn:FM020_13920, cdn:BN940_02641, agu:AS4_36660, agu:AS4_07260, pstg:E8M01_02555, ajo:RZ95_02555, aber:BSR55_02825, agu:AS4_29990, acal:BUM88_18105, acum:C9E88_012535, pfla:Pflav_073950, bcv:Bcav_2396, cdf:CD630_15820, aber:BSR55_17410, micg:GJV80_01630, bme:BMEI1779, bxe:Bxe_A0172, alc:OTEC02_08735, rop:ROP_pROB01-04030, lagg:B0E33_10030, vei:Veis_0353, aei:AOY20_04560, ahl:AHTJS_07190, adv:DJ533_11645, aber:BSR55_11775, amr:AM1_1237, bpdz:BBN53_08670, rst:ATY39_07855, jeh:EJN90_06415, psy:PCNPT3_02190, rde:RD1_1998, non:NOS3756_29020, cad:Curi_c22260, awu:BEN71_02680, ebw:BWG_0239, ppuh:B479_25875, pvr:PverR02_10455, aber:BSR55_17570, aid:CTZ23_03470, awu:BEN71_14785, gho:AL542_16205, metp:C1M51_00245, awu:BEN71_03175, nop:Nos7524_0296, awu:BEN71_18395, adv:DJ533_09435, this:HZT40_01820, acum:C9E88_003790, maga:Mag101_03755, nim:W01_08590, achi:CDG60_15405, awu:BEN71_13150, aber:BSR55_15470, ads:FPL17_09110, pmy:Pmen_2705, pfv:Psefu_2713, hhy:Halhy_4875, adv:DJ533_10065, abaz:P795_8035, sgn:SGRA_0649, achi:CDG60_10410, labp:FJ695_01545, slp:Slip_0667, mmed:Mame_02196, achi:CDG60_10655, aber:BSR55_14875, rtr:RTCIAT899_CH13570, lfb:C1X05_06735, aci:ACIAD0062, adv:DJ533_15680